Cardiolipin Biosynthesis CL(i-13:0/i-18:0/i-14:0/i-18:0) (SMP0059005, PW059941)

Organism: Homo sapiens
Category: Disease

Summary
Cardiolipin (CL) is an important component of the inner mitochondrial membrane where it constitutes about 20% of the total lipid composition. It is essential for the optimal function of numerous enzymes that are involved in mitochondrial energy metabolism. (Wikipedia) Cardiolipin biosynthesis occurs mainly in the mitochondria, but there also exists an alternative synthesis route for CDP-diacylglycerol that takes place in the endoplasmic reticulum. This second route may supplement this pathway. All membrane-localized enzymes are coloured dark green in the image. First, dihydroxyacetone phosphate (or glycerone phosphate) from glycolysis is used by the cytosolic enzyme glycerol-3-phosphate dehydrogenase [NAD(+)] to synthesize sn-glycerol 3-phosphate. Second, the mitochondrial outer membrane enzyme glycerol-3-phosphate acyltransferase esterifies an acyl-group to the sn-1 position of sn-glycerol 3-phosphate to form 1-acyl-sn-glycerol 3-phosphate (lysophosphatidic acid or LPA). Third, the enzyme 1-acyl-sn-glycerol-3-phosphate acyltransferase converts LPA into phosphatidic acid (PA or 1,2-diacyl-sn-glycerol 3-phosphate) by esterifying an acyl-group to the sn-2 position of the glycerol backbone. PA is then transferred to the inner mitochondrial membrane to continue cardiolipin synthesis. Fourth, magnesium-dependent phosphatidate cytidylyltransferase catalyzes the conversion of PA into CDP-diacylglycerol. Fifth, CDP-diacylglycerol--glycerol-3-phosphate 3-phosphatidyltransferase synthesizes phosphatidylglycerophosphate (PGP). Sixth, phosphatidylglycerophosphatase and protein-tyrosine phosphatase dephosphorylates PGP to form phosphatidylglycerol (PG). Last, cardiolipin synthase catalyzes the synthesis of cardiolipin by transferring a phosphatidyl group from a second CDP-diacylglycerol to PG. It requires a divalent metal cation cofactor. Newly synthesized cardiolipins undergo remodeling, a process carried out by the enzyme tafazzin. A mutated tafazzin gene disrupts this post-synthetic remodeling and causes Barth syndrome (BTHS), an X-linked human disease (PMID: 16973164). BTHS patients seem to lack acyl specificity and consequently, many potential cardiolipin species can exist (PMID: 16226238).

Steps
1. NADH + Dihydroxyacetone phosphate + Hydrogen Ion => NAD + Glycerol 3-phosphate; enzyme: Glycerol-3-phosphate dehydrogenase [NAD(+)], cytoplasmic (GPD1)
2. Isotridecanoyl-CoA + Glycerol 3-phosphate => Coenzyme A + LPA(i-13:0/0:0); enzyme: Glycerol-3-phosphate acyltransferase 1, mitochondrial (GPAM)
3. LPA(i-13:0/0:0) + Isooctadecanoyl-CoA => Coenzyme A + PA(i-13:0/i-18:0); enzyme: 1-acyl-sn-glycerol-3-phosphate acyltransferase epsilon (AGPAT5)
4. Cytidine triphosphate + PA(i-13:0/i-18:0) => CDP-DG(i-13:0/i-18:0) + Pyrophosphate; enzyme: Phosphatidate cytidylyltransferase 2 (CDS2); EC 2.7.7.41
5. CDP-DG(i-13:0/i-18:0) + Glycerol 3-phosphate => Cytidine monophosphate + PGP(i-13:0/i-18:0); enzyme: CDP-diacylglycerol--glycerol-3-phosphate 3-phosphatidyltransferase, mitochondrial (PGS1); EC 2.7.8.5
6. PGP(i-13:0/i-18:0) + Water => PG(i-13:0/i-18:0) + Phosphate; enzyme: Phosphatidylglycerophosphatase and protein-tyrosine phosphatase 1 (PTPMT1)
7. PG(i-13:0/i-18:0) + CDP-DG(i-14:0/i-18:0) => Cytidine monophosphate + CL(i-13:0/i-18:0/i-14:0/i-18:0); enzyme: Cardiolipin synthase (CRLS1)

Linked pathways
Glycolysis via Dihydroxyacetone phosphate

Proteins
Phosphatidate cytidylyltransferase 2 (CDS2, O95674); Cardiolipin synthase (CRLS1, Q9UJA2); CDP-diacylglycerol--glycerol-3-phosphate 3-phosphatidyltransferase, mitochondrial (PGS1, Q32NB8); Glycerol-3-phosphate acyltransferase 1, mitochondrial (GPAM, Q9HCL2); Glycerol-3-phosphate dehydrogenase [NAD(+)], cytoplasmic (GPD1, P21695); Phosphatidylglycerophosphatase and protein-tyrosine phosphatase 1 (PTPMT1, Q8WUK0); 1-acyl-sn-glycerol-3-phosphate acyltransferase epsilon (AGPAT5, Q9NUQ2)

Metabolites
CDP-DG(i-13:0/i-18:0); CDP-DG(i-14:0/i-18:0); CL(i-13:0/i-18:0/i-14:0/i-18:0); Coenzyme A; Cytidine monophosphate; Cytidine triphosphate; Dihydroxyacetone phosphate; Glycerol 3-phosphate; Hydrogen Ion; Isooctadecanoyl-CoA; Isotridecanoyl-CoA; LPA(i-13:0/0:0); NAD; NADH; PA(i-13:0/i-18:0); PG(i-13:0/i-18:0); PGP(i-13:0/i-18:0); Phosphate; Pyrophosphate; Water

References
PMID 16678169, PMID 21173190, PMID 22409430, PMID 18238778, PMID 16460752, PMID 24549054, PMID 7772607, PMID 14702039, PMID 17974005